60920.0 (lanl/friendlyNets): Cysteine and methionine metabolism
Organism: Sanguibacter keddieii
19 reactions and 15 genes.
The model file names no subsystems; reactions are grouped by the subsystem or pathway that their identifiers have in BiGG, VMH, KEGG or MetaCyc, so a group may be only a fragment of its pathway.

reaction | equation | compartment | EC | gene rule | PMID
acetyl-CoA:L-serine O-acetyltransferase | Acetyl-CoA + L-Serine -> CoA + O-Acetyl-L-serine | cytosol | 2.3.1.30 | ACZ22356.1 | -
O3-acetyl-L-serine:hydrogen-sulfide 2-amino-2-carboxyethyltransferase | H2S + O-Acetyl-L-serine -> Acetate + L-Cysteine | cytosol | 2.5.1.47, 2.5.1.65 | ACZ22355.1 | -
O-Acetyl-L-homoserine succinate-lyase (adding cysteine) | L-Cysteine + O-Acetyl-L-homoserine <-> Acetate + H+ + Cystathionine | cytosol | 2.5.1.48 | ACZ21059.1 | -
RXN-721 | L-Cysteine + O-Acetyl-L-homoserine <-> (2R)-2-azaniumyl-4-{[(2R)-2-azaniumyl-2-carboxylatoethyl]sulfanyl}butanoate + Acetate + H+ | cytosol | - | ACZ21059.1 | -
O-Succinyl-L-homoserine succinate-lyase (adding cysteine) | L-Cysteine + O-Succinyl-L-homoserine <-> Succinate + H+ + (2R)-2-azaniumyl-4-{[(2R)-2-azaniumyl-2-carboxylatoethyl]sulfanyl}butanoate | cytosol | 2.5.1.48, 4.2.99.9 | ACZ23112.1 or ACZ21858.1 or ACZ21059.1 | -
L-Cysteine:2-oxoglutarate aminotransferase | 2-Oxoglutarate + L-Cysteine <-> Mercaptopyruvate + L-Glutamate | cytosol | 2.6.1.1, 2.6.1.3 | ACZ22336.1 | -
2-keto-4-methylthiobutyrate transamination | 4-methylthio 2-oxobutyrate + L-Glutamate <-> 2-Oxoglutarate + L-Methionine | cytosol | 2.6.1.5, 2.6.1.57 | ACZ21310.1 | -
5-Methyltetrahydropteroyltri-L-glutamate:L-homocysteine S-methyltransferase | Homocysteine + 5-Methyltetrahydropteroyltri-L-glutamate <-> L-Methionine + Tetrahydropteroyltri-L-glutamate | cytosol | 2.1.1.14 | ACZ20031.1 | -
ATP:L-methionine S-adenosyltransferase | H2O + ATP + L-Methionine -> Phosphate + PPi + S-Adenosyl-L-methionine + H+ | cytosol | 2.5.1.6 | ACZ21733.1 | -
L-methionine:oxidized-thioredoxin S-oxidoreductase | H2O + L-Methionine + trdox <-> L-Methionine S-oxide + trdrd | cytosol | 1.8.4.13, 1.8.4.14 | ACZ20769.1 | -
O-acetyl-L-homoserine acetate-lyase (L-homocysteine forming) | O-Acetyl-L-homoserine + H2S2O3 + trdrd -> Acetate + H+ + Sulfite + Homocysteine + trdox | cytosol | - | ACZ23112.1 or ACZ21858.1 | -
3-Mercaptopyruvate:cyanide sulfurtransferase | Sulfite + Mercaptopyruvate -> Pyruvate + H2S2O3 | cytosol | 2.8.1.2 | - | -
5-Methyltetrahydrofolate:L-homocysteine S-methyltransferase | Homocysteine + 5-Methyltetrahydrofolate <-> L-Methionine + Tetrahydrofolate | cytosol | 2.1.1.13 | ACZ21536.1 | -
S-Adenosyl-L-homocysteine hydrolase | H2O + S-Adenosyl-homocysteine <-> Homocysteine + Adenosine | cytosol | 3.3.1.1 | ACZ23366.1 or ACZ20871.1 | -
O4-succinyl-L-homoserine:hydrogen sulfide S-(3-amino-3-carboxypropyl)transferase | O-Succinyl-L-homoserine + H2S -> Homocysteine + Succinate | cytosol | 2.5.1.-, 2.5.1.48 | ACZ23112.1 or ACZ21858.1 or ACZ21059.1 | -
O-Succinyl-L-homoserine succinate-lyase (deaminating; 2-oxobutanoate-forming) | H2O + O-Succinyl-L-homoserine -> NH3 + Succinate + H+ + 2-Oxobutyrate | cytosol | 2.5.1.48, 4.3.1.- | ACZ21059.1 | -
Acetyl-CoA:L-homoserine O-acetyltransferase | Acetyl-CoA + L-Homoserine -> CoA + O-Acetyl-L-homoserine | cytosol | 2.3.1.31 | ACZ23113.1 | -
O-acetyl-L-homoserine:hydrogen sulfide S-(3-amino-3-carboxypropyl)transferase | H2S + O-Acetyl-L-homoserine -> Acetate + Homocysteine | cytosol | 2.5.1.49, 4.2.99.10 | ACZ23112.1 or ACZ21858.1 | -
S-Adenosylmethioninamine:putrescine 3-aminopropyltransferase | S-Adenosylmethioninamine + Putrescine -> 5-Methylthioadenosine + Spermidine + H+ | cytosol | 2.5.1.16 | ACZ22208.1 | -

Genes: ACZ22356.1, ACZ22355.1, ACZ23112.1, ACZ21858.1, ACZ21059.1, ACZ20031.1, ACZ21733.1, ACZ22336.1, ACZ20769.1, ACZ23113.1, ACZ21310.1, ACZ21536.1, ACZ22208.1, ACZ23366.1, ACZ20871.1